Purine metabolism in Mycoplasma gallisepticum NC96_1596-4-2P
Subsystem of Path2Models BMID000000142689, a genome-scale metabolic model of Mycoplasma gallisepticum NC96_1596-4-2P. It holds 36 reactions and 22 genes.
The model assigns no subsystems; reactions are grouped by the KEGG pathway of their KEGG reaction, so a group may be only a fragment of its pathway. Arrows are two-way because the pipeline did not curate directions.

1. ATP:pyruvate 2-O-phosphotransferase (MNXR4545_i), EC 2.7.1.40
   pyruvate + ATP <-> H(+) + ADP + phosphoenolpyruvate  (intracellular)
   Genes: HFMG96NCA_3759

2. GTP:pyruvate 2-O-phosphotransferase (MNXR59149_i), EC 2.7.1.40
   H(+) + pyruvate + GTP <-> H(+) + GDP(2-) + phosphoenolpyruvate  (intracellular)
   Genes: HFMG96NCA_3759

3. 2'-Deoxyguanosine 5'-diphosphate:oxidized-thioredoxin 2'-oxidoreductase (MNXR55888_i), EC 1.17.4.1
   thioredoxin + GDP(2-) <-> thioredoxin disulfide + H2O + dGDP  (intracellular)
   Genes: HFMG96NCA_0330 or HFMG96NCA_0342

4. ATP:dGMP phosphotransferase (MNXR55214_i), EC 2.7.4.12, 2.7.4.8
   dGDP + ADP <-> ATP + dGMP(2-)  (intracellular)
   Genes: HFMG96NCA_5100

5. dGTP:pyruvate 2-O-phosphotransferase (MNXR59293_i), EC 2.7.1.40
   pyruvate + dGTP(3-) <-> H(+) + dGDP + phosphoenolpyruvate  (intracellular)
   Genes: HFMG96NCA_3759

6. ATP:dGDP phosphotransferase (MNXR55762_i), EC 2.7.4.6
   H(+) + ATP + dGDP <-> dGTP(3-) + ADP  (intracellular)
   Genes: HFMG96NCA_3759

7. Deoxyguanosine 5'-triphosphate:DNA deoxynucleotidyltransferase (DNA-directed) (MNXR14583_i), EC 2.7.7.7
   diphosphate(3-) + DNA <-> dGTP(3-) + DNA  (intracellular)
   Genes: HFMG96NCA_0675 or HFMG96NCA_1962 or HFMG96NCA_1975 or HFMG96NCA_4536 or HFMG96NCA_4872 or HFMG96NCA_5691 or HFMG96NCA_5752

8. Deoxyadenosine 5'-triphosphate:DNA deoxynucleotidyltransferase (DNA-directed) (MNXR14582_i), EC 2.7.7.7
   diphosphate(3-) + DNA <-> dATP + DNA  (intracellular)
   Genes: HFMG96NCA_0675 or HFMG96NCA_1962 or HFMG96NCA_1975 or HFMG96NCA_4536 or HFMG96NCA_4872 or HFMG96NCA_5691 or HFMG96NCA_5752

9. dATP:pyruvate 2-O-phosphotransferase (MNXR59224_i), EC 2.7.1.40
   pyruvate + dATP <-> H(+) + dADP + phosphoenolpyruvate  (intracellular)
   Genes: HFMG96NCA_3759

10. 2'-Deoxyadenosine 5'-diphosphate:oxidized-thioredoxin 2'-oxidoreductase (MNXR55886_i), EC 1.17.4.1
   thioredoxin + ADP <-> thioredoxin disulfide + H2O + dADP  (intracellular)
   Genes: HFMG96NCA_0330 or HFMG96NCA_0342

11. ATP:dAMP phosphotransferase (MNXR55198_i), EC 2.7.4.11, 2.7.4.3
   dADP + ADP <-> ATP + dAMP  (intracellular)
   Genes: HFMG96NCA_0462

12. ATP:dADP phosphotransferase (MNXR55765_i), EC 2.7.4.6
   ATP + dADP <-> dATP + ADP  (intracellular)
   Genes: HFMG96NCA_3759

13. ATP:GMP phosphotransferase (MNXR55568_i), EC 2.7.4.8
   H(+) + GMP(3-) + ATP <-> GDP(2-) + ADP  (intracellular)
   Genes: HFMG96NCA_5100

14. ATP:GDP phosphotransferase (MNXR55757_i), EC 2.7.4.6, 2.7.4.8
   H(+) + GTP + ADP <-> ATP + GDP(2-)  (intracellular)
   Genes: HFMG96NCA_3759

15. ATP:D-ribose-5-phosphate diphosphotransferase (MNXR55861_i), EC 2.7.6.1
   H(+) + AMP + 5-phosphoribosyl diphosphate <-> ATP + D-ribose 5-phosphate  (intracellular)
   Genes: HFMG96NCA_4592

16. 5'-Inosinate phosphoribohydrolase (MNXR56494_i), EC 3.2.2.12
   hypoxanthine + D-ribose 5-phosphate <-> IMP(2-) + H2O  (intracellular)
   Genes: HFMG96NCA_0173

17. IMP:diphosphate phospho-D-ribosyltransferase (MNXR55640_i), EC 2.4.2.8
   hypoxanthine + 5-phosphoribosyl diphosphate <-> diphosphate(3-) + IMP(2-)  (intracellular)
   Genes: HFMG96NCA_0173

18. ATP:polynucleotide adenylyltransferase (MNXR59150_i), EC 2.7.7.19, 2.7.7.48, 2.7.7.6
   ATP + A 3'-phosphopolynucleotide <-> diphosphate(3-) + A 3'-phosphopolynucleotide  (intracellular)
   Genes: HFMG96NCA_1727 or HFMG96NCA_1749 or HFMG96NCA_5017 or HFMG96NCA_5222

19. GTP:RNA guanylyltransferase (DNA-directed) (MNXR59156_i), EC 2.7.7.48, 2.7.7.6
   A 3'-phosphopolynucleotide + GTP <-> diphosphate(3-) + A 3'-phosphopolynucleotide  (intracellular)
   Genes: HFMG96NCA_1727 or HFMG96NCA_1749 or HFMG96NCA_5017 or HFMG96NCA_5222

20. AMP:diphosphate phospho-D-ribosyltransferase (MNXR54984_i), EC 2.4.2.7, 2.4.2.8
   adenine + 5-phosphoribosyl diphosphate <-> diphosphate(3-) + AMP  (intracellular)
   Genes: HFMG96NCA_1517

21. Xanthosine-5'-phosphate:ammonia ligase (AMP-forming) (MNXR2788_i), EC 6.3.4.1, 6.3.5.2
   2 H(+) + diphosphate(3-) + GMP(3-) + AMP <-> NH4(+) + 5'-xanthylate(2-) + ATP  (intracellular)
   Genes: HFMG96NCA_0113

22. Xanthosine-5'-phosphate:L-glutamine amido-ligase (AMP-forming) (MNXR32727_i), EC 6.3.4.1, 6.3.5.2
   H2O + 5'-xanthylate(2-) + ATP + L-glutamine zwitterion <-> 2 H(+) + diphosphate(3-) + GMP(3-) + AMP + L-glutamate  (intracellular)
   Genes: HFMG96NCA_0113

23. GMP:diphosphate 5-phospho-alpha-D-ribosyltransferase (MNXR55611_i), EC 2.4.2.22, 2.4.2.7, 2.4.2.8
   guanine + 5-phosphoribosyl diphosphate <-> diphosphate(3-) + GMP(3-)  (intracellular)
   Genes: HFMG96NCA_0173 or HFMG96NCA_1517

24. XMP:pyrophosphate phosphoribosyltransferase (MNXR56050_i), EC 2.4.2.22, 2.4.2.8
   9H-xanthine + 5-phosphoribosyl diphosphate <-> diphosphate(3-) + 5'-xanthylate(2-)  (intracellular)
   Genes: HFMG96NCA_0173

25. 1-(5'-Phosphoribosyl)-5-amino-4-imidazolecarboxamide:pyrophosphate phosphoribosyltransferase (MNXR54985_i), EC 2.4.2.7
   5-phosphoribosyl diphosphate + 5-amino-4-imidazolecarboxyamide <-> diphosphate(3-) + 5-amino-1-(5-phospho-D-ribosyl)imidazole-4-carboxamide(2-)  (intracellular)
   Genes: HFMG96NCA_1517

26. ATP:AMP phosphotransferase (MNXR479_i), EC 2.7.4.3
   AMP + ATP <-> 2 ADP  (intracellular)
   Genes: HFMG96NCA_0462

27. Deoxyinosine:orthophosphate ribosyltransferase (MNXR4527_i), EC 2.4.2.1, 2.4.2.4
   hypoxanthine + 2-deoxy-alpha-D-ribose 1-phosphate(2-) <-> phosphate + 2'-deoxyinosine  (intracellular)
   Genes: HFMG96NCA_4658

28. Adenosine:phosphate alpha-D-ribosyltransferase (MNXR4522_i), EC 2.4.2.1, 2.4.2.28
   adenosine + phosphate <-> adenine + alpha-D-ribose 1-phosphate(2-)  (intracellular)
   Genes: HFMG96NCA_4658

29. Deoxyadenosine:orthophosphate ribosyltransferase (MNXR4523_i), EC 2.4.2.1, 2.4.2.4
   adenine + 2-deoxy-alpha-D-ribose 1-phosphate(2-) <-> 2'-deoxyadenosine + phosphate  (intracellular)
   Genes: HFMG96NCA_4658

30. Adenosine ribohydrolase (MNXR56080_i), EC 3.2.2.1, 3.2.2.7, 3.2.2.8
   H2O + adenosine <-> adenine + beta-D-ribose  (intracellular)
   Genes: HFMG96NCA_4658

31. Xanthosine:orthophosphate ribosyltransferase (MNXR4528_i), EC 2.4.2.-, 2.4.2.1
   9H-xanthine + alpha-D-ribose 1-phosphate(2-) <-> xanthosine + phosphate  (intracellular)
   Genes: HFMG96NCA_4658

32. inosine:phosphate alpha-D-ribosyltransferase (MNXR4526_i), EC 2.4.2.1, 2.4.2.15, 2.4.2.44
   hypoxanthine + alpha-D-ribose 1-phosphate(2-) <-> inosine + phosphate  (intracellular)
   Genes: HFMG96NCA_4658

33. guanosine:phosphate alpha-D-ribosyltransferase (MNXR4524_i), EC 2.4.2.1, 2.4.2.15
   guanine + alpha-D-ribose 1-phosphate(2-) <-> guanosine + phosphate  (intracellular)
   Genes: HFMG96NCA_4658

34. Deoxyguanosine:orthophosphate ribosyltransferase (MNXR4525_i), EC 2.4.2.1, 2.4.2.4
   guanine + 2-deoxy-alpha-D-ribose 1-phosphate(2-) <-> 2'-deoxyguanosine + phosphate  (intracellular)
   Genes: HFMG96NCA_4658

35. ATP:GTP 3'-diphosphotransferase (MNXR55610_i), EC 2.7.6.5
   H(+) + AMP + guanosine 3'-diphosphate 5'-triphosphate <-> ATP + GTP  (intracellular)
   Genes: HFMG96NCA_1481

36. ATP:ADP phosphatransferase (MNXR883_i), EC 2.4.2.12, 2.7.4.6, 3.6.4.10
   ATP + ADP <-> ATP + ADP  (intracellular)
   Genes: HFMG96NCA_3759

Genes: HFMG96NCA_3759, HFMG96NCA_4592, HFMG96NCA_0330, HFMG96NCA_0342, HFMG96NCA_1727, HFMG96NCA_1749, HFMG96NCA_5017, HFMG96NCA_5222, HFMG96NCA_0675, HFMG96NCA_1962, HFMG96NCA_1975, HFMG96NCA_4536, HFMG96NCA_4872, HFMG96NCA_5691, HFMG96NCA_5752, HFMG96NCA_0462, HFMG96NCA_1517, HFMG96NCA_4658, HFMG96NCA_0113, HFMG96NCA_0173, HFMG96NCA_5100, HFMG96NCA_1481